# Cardiolipin Biosynthesis CL(a-13:0/i-13:0/17:0/i-18:0) (SMP0433423)

Organism: Mus musculus
Category: Metabolite Pathway / Metabolic

## Summary
Cardiolipin (CL) is an important component of the inner mitochondrial membrane where it constitutes about 20% of the total lipid composition. It is essential for the optimal function of numerous enzymes that are involved in mitochondrial energy metabolism (Wikipedia). Cardiolipin biosynthesis occurs mainly in the mitochondria, but there also exists an alternative synthesis route for CDP-diacylglycerol that takes place in the endoplasmic reticulum. This second route may supplement this pathway. All membrane-localized enzymes are coloured dark green in the image. First, dihydroxyacetone phosphate (or glycerone phosphate) from glycolysis is used by the cytosolic enzyme glycerol-3-phosphate dehydrogenase [NAD(+)] to synthesize sn-glycerol 3-phosphate. Second, the mitochondrial outer membrane enzyme glycerol-3-phosphate acyltransferase esterifies an acyl-group to the sn-1 position of sn-glycerol 3-phosphate to form 1-acyl-sn-glycerol 3-phosphate (lysophosphatidic acid or LPA). Third, the enzyme 1-acyl-sn-glycerol-3-phosphate acyltransferase converts LPA into phosphatidic acid (PA or 1,2-diacyl-sn-glycerol 3-phosphate) by esterifying an acyl-group to the sn-2 position of the glycerol backbone. PA is then transferred to the inner mitochondrial membrane to continue cardiolipin synthesis. Fourth, magnesium-dependent phosphatidate cytidylyltransferase catalyzes the conversion of PA into CDP-diacylglycerol. Fifth, CDP-diacylglycerol--glycerol-3-phosphate 3-phosphatidyltransferase synthesizes phosphatidylglycerophosphate (PGP). Sixth, phosphatidylglycerophosphatase and protein-tyrosine phosphatase dephosphorylates PGP to form phosphatidylglycerol (PG). Last, cardiolipin synthase catalyzes the synthesis of cardiolipin by transferring a phosphatidyl group from a second CDP-diacylglycerol to PG. It requires a divalent metal cation cofactor.

## Reactions among these elements
1. Dihydroxyacetone phosphate + NADH => Glycerol 3-phosphate + NAD; catalysed by Glycerol-3-phosphate dehydrogenase [NAD(+)], cytoplasmic (Gpd1)
2. Anteisotridecanoyl-CoA + Glycerol 3-phosphate => Coenzyme A + LysoPA(a-13:0/0:0); catalysed by Glycerol-3-phosphate acyltransferase
3. LysoPA(a-13:0/0:0) + Isotridecanoyl-CoA => PA(a-13:0/i-13:0) + Coenzyme A; catalysed by 1-Acyl-sn-glycerol-3-phosphate acyltransferase epsilon
4. Cytidine triphosphate + PA(a-13:0/i-13:0) => Pyrophosphate + CDP-DG(a-13:0/i-13:0); catalysed by Phosphatidate cytidylyltransferase 2
5. CDP-DG(a-13:0/i-13:0) + Glycerol 3-phosphate => PGP(a-13:0/i-13:0) + Cytidine monophosphate; catalysed by CDP-diacylglycerol--glycerol-3-phosphate 3-phosphatidyltransferase, mitochondrial

## Proteins
Glycerol-3-phosphate dehydrogenase [NAD(+)], cytoplasmic (Gpd1, P13707); Glycerol-3-phosphate dehydrogenase [NAD(+)], cytoplasmic (Gpd1, Q5DTS5); 1-Acyl-sn-glycerol-3-phosphate acyltransferase epsilon (Agpat5, Q9D1E8); 1-acyl-sn-glycerol-3-phosphate acyltransferase epsilon (Agpat5, Q8CGN6); Phosphatidate cytidylyltransferase 2 (Cds2, Q99L43); Phosphatidate cytidylyltransferase 2 (Cds2, Q6NSU1); CDP-diacylglycerol--glycerol-3-phosphate 3-phosphatidyltransferase, mitochondrial (Pgs1, Q8BHF7); CDP-diacylglycerol--glycerol-3-phosphate 3-phosphatidyltransferase, mitochondrial (Pgs1, Q8R4R7); Phosphatidylglycerophosphatase and protein-tyrosine phosphatase 1 (Ptpmt1, Q66GT5); Phosphatidylglycerophosphatase and protein-tyrosine phosphatase 1 (Ptpmt1, Q9D622); Glycerol-3-phosphate acyltransferase; Cardiolipin synthase

## Genes in the diagram
Gpam, Crls1

## Metabolites
Anteisotridecanoyl-CoA; CDP-DG(a-13:0/i-13:0); Coenzyme A; Cytidine monophosphate; Cytidine triphosphate; Dihydroxyacetone phosphate; Glycerol 3-phosphate; Hydrogen Ion; Isotridecanoyl-CoA; LysoPA(a-13:0/0:0); NAD; NADH; PA(a-13:0/i-13:0); PG(16:0/16:0); PGP(a-13:0/i-13:0); Phosphate; Pyrophosphate; Water

## References
PMID 3027100, PMID 3755721, PMID 3015943, PMID 1721057, PMID 16682971, PMID 16141072